Pathway: Nucleotide metabolism - Pseudomonas fuscovaginae
KEGG pathway pfuv01232
Organism: Pseudomonas fuscovaginae (Prokaryotes > Bacteria > other Gammaproteobacteria > Pseudomonas)
The steps and any description are KEGG's general ones. This genome's genes are matched to them by orthology.
Only part of this genome's gene assignments is listed here.
Class: Pathway map

Guanine ribonucleotide biosynthesis, IMP => GDP,GTP (module M00050, complete in this genome)
(1) IMP => Xanthosine 5'-phosphate. IMP + NAD+ + H2O <=> Xanthosine 5'-phosphate + NADH + H+ (R01130, EC 1.1.1.205). Catalysed by IMP dehydrogenase: guaB (NLK61_18875).
(2) Xanthosine 5'-phosphate => GMP. ATP + Xanthosine 5'-phosphate + Ammonia <=> AMP + Diphosphate + GMP (R01230, EC 6.3.5.2). Catalysed by GMP synthase (glutamine-hydrolysing): guaA (NLK61_18880). Alternatively: ATP + Xanthosine 5'-phosphate + L-Glutamine + H2O <=> AMP + Diphosphate + GMP + L-Glutamate (R01231, EC 6.3.5.2). Catalysed by GMP synthase (glutamine-hydrolysing): guaA.
(3) GMP <=> GDP. ATP + GMP <=> ADP + GDP (R00332, EC 2.7.4.8). Catalysed by guanylate kinase: gmk (NLK61_14070).
(4) GDP <=> GTP. ATP + GDP <=> ADP + GTP (R00330, EC 2.7.4.6). Catalysed by nucleoside-diphosphate kinase: ndk (NLK61_07905).

Adenine ribonucleotide biosynthesis, IMP => ADP,ATP (module M00049, complete in this genome)
(1) IMP => N6-(1,2-Dicarboxyethyl)-AMP. Reaction R01135.
(2) N6-(1,2-Dicarboxyethyl)-AMP => AMP. N6-(1,2-Dicarboxyethyl)-AMP <=> Fumarate + AMP (R01083, EC 4.3.2.2). Catalysed by adenylosuccinate lyase: purB (NLK61_03610).
(3) AMP <=> ADP. ATP + AMP <=> 2 ADP (R00127, EC 2.7.4.3). Catalysed by adenylate kinase: adk (NLK61_07490).
(4) ADP <=> ATP. ATP + NDP <=> ADP + Nucleoside triphosphate (R00331, EC 2.7.4.6). Catalysed by nucleoside-diphosphate kinase: ndk.

Deoxyribonucleotide biosynthesis, ADP/GDP/CDP/UDP => dATP/dGTP/dCTP/dUTP (module M00053, partly present)
(1) ADP => dADP. Reaction R02017.
(2) dADP <=> dATP. ATP + dADP <=> ADP + dATP (R01137, EC 2.7.4.6). Catalysed by nucleoside-diphosphate kinase: ndk.
(3) New starting compound: GDP => dGDP. Reaction R02019.
(4) dGDP <=> dGTP. ATP + dGDP <=> ADP + dGTP (R01857, EC 2.7.4.6). Catalysed by nucleoside-diphosphate kinase: ndk.
(5) New starting compound: CDP => dCDP. Reaction R02024.
(6) dCDP <=> dCTP. ATP + dCDP <=> ADP + dCTP (R02326, EC 2.7.4.6). Catalysed by nucleoside-diphosphate kinase: ndk.
(7) New starting compound: UDP <=> dUDP. Reaction R02018.
(8) dUDP <=> dUTP. ATP + dUDP <=> ADP + dUTP (R02331, EC 2.7.4.6). Catalysed by nucleoside-diphosphate kinase: ndk.

Pyrimidine ribonucleotide biosynthesis, UMP => UDP/UTP,CDP/CTP (module M00052, partly present)
(1) UMP <=> UDP. ATP + UMP <=> ADP + UDP (R00158, EC 2.7.4.22). Catalysed by uridylate kinase: pyrH (NLK61_07305).
(2) UDP <=> UTP. ATP + UDP <=> ADP + UTP (R00156, EC 2.7.4.6). Catalysed by nucleoside-diphosphate kinase: ndk.
(3) UTP => CTP. Reaction R00571 or R00573.
(4) CTP <=> CDP. ATP + CDP <=> ADP + CTP (R00570, EC 2.7.4.6). Catalysed by nucleoside-diphosphate kinase: ndk.

Guanine ribonucleotide degradation, GMP => Urate (module M00959, partly present)
(1) GMP => Guanosine. GMP + H2O <=> Guanosine + Orthophosphate (R01227, EC 3.1.3.5, 3.1.3.-). Catalysed by 5'/3'-nucleotidase: surE (NLK61_02950), surE (NLK61_07175); GMP/IMP 5'-nucleotidase: yrfG (NLK61_11980).
(2) Guanosine <=> Guanine. Reaction R02147.
(3) Guanine => Xanthine. Guanine + H2O <=> Xanthine + Ammonia (R01676, EC 3.5.4.3). Catalysed by guanine deaminase: guaD (NLK61_22595).
(4) Xanthine => Urate. Reaction R02103 or R02107.

Further reactions
dUTP => dUMP. dUTP + H2O <=> dUMP + Diphosphate (R02100, EC 3.6.1.23). Catalysed by dUTP diphosphatase: dut (NLK61_14110).
dTDP <=> dTTP. ATP + dTDP <=> ADP + dTTP (R02093, EC 2.7.4.6). Catalysed by nucleoside-diphosphate kinase: ndk.
IMP => Inosine. IMP + H2O <=> Inosine + Orthophosphate (R01126, EC 3.1.3.5, 3.1.3.-). Catalysed by 5'/3'-nucleotidase: surE; GMP/IMP 5'-nucleotidase: yrfG.
AMP => Adenosine. AMP + H2O <=> Adenosine + Orthophosphate (R00183, EC 3.1.3.5). Catalysed by 5'/3'-nucleotidase: surE.
AMP => Adenine. AMP + H2O <=> Adenine + D-Ribose 5-phosphate (R00182, EC 3.2.2.4). Catalysed by AMP nucleosidase: amn (NLK61_09590); pyrimidine/purine-5'-nucleotide nucleosidase: ppnN (NLK61_01920).
dGMP => Deoxyguanosine. dGMP + H2O <=> Deoxyguanosine + Orthophosphate (R01968, EC 3.1.3.5). Catalysed by 5'/3'-nucleotidase: surE.
dGMP <=> dGDP. ATP + dGMP <=> ADP + dGDP (R02090, EC 2.7.4.8). Catalysed by guanylate kinase: gmk.
CMP => Cytosine. CMP + H2O <=> Cytosine + D-Ribose 5-phosphate (R00510, EC 3.2.2.10). Catalysed by pyrimidine/purine-5'-nucleotide nucleosidase: ppnN.
Cytosine => Uracil. Cytosine + H2O <=> Uracil + Ammonia (R00974, EC 3.5.4.1). Catalysed by cytosine/creatinine deaminase: codA (NLK61_26300).
Uracil => UMP. UMP + Diphosphate <=> Uracil + 5-Phospho-alpha-D-ribose 1-diphosphate (R00966, EC 2.4.2.9). Catalysed by uracil phosphoribosyltransferase: upp (NLK61_18120); pyrimidine operon attenuation protein / uracil phosphoribosyltransferase: pyrR (NLK61_15510).
UMP => Uridine. UMP + H2O <=> Uridine + Orthophosphate (R00963, EC 3.1.3.5). Catalysed by 5'/3'-nucleotidase: surE.
UMP => Uracil. UMP + H2O <=> Uracil + D-Ribose 5-phosphate (R12955, EC 3.2.2.10). Catalysed by pyrimidine/purine-5'-nucleotide nucleosidase: ppnN.
CMP => Cytidine. CMP + H2O <=> Cytidine + Orthophosphate (R00511, EC 3.1.3.5). Catalysed by 5'/3'-nucleotidase: surE.
CMP <=> CDP. ATP + CMP <=> ADP + CDP (R00512, EC 2.7.4.25). Catalysed by CMP/dCMP kinase: cmk (NLK61_22510).
dUMP => Deoxyuridine. dUMP + H2O <=> Deoxyuridine + Orthophosphate (R02102, EC 3.1.3.5). Catalysed by 5'/3'-nucleotidase: surE.
dCMP => Deoxycytidine. dCMP + H2O <=> Deoxycytidine + Orthophosphate (R01664, EC 3.1.3.5). Catalysed by 5'/3'-nucleotidase: surE.
dCMP <=> dCDP. ATP + dCMP <=> ADP + dCDP (R01665, EC 2.7.4.25). Catalysed by CMP/dCMP kinase: cmk.
dCTP => dUTP. dCTP + H2O <=> dUTP + Ammonia (R02325, EC 3.5.4.13). Catalysed by dCTP deaminase: dcd (NLK61_19415).
dTMP => Thymidine. dTMP + H2O <=> Thymidine + Orthophosphate (R01569, EC 3.1.3.5). Catalysed by 5'/3'-nucleotidase: surE.
dTMP => Thymine. dTMP + H2O <=> Thymine + 2-Deoxy-D-ribose 1-phosphate (R12956, EC 3.2.2.10). Catalysed by pyrimidine/purine-5'-nucleotide nucleosidase: ppnN.
dTTP => dTMP. dTTP + H2O <=> dTMP + Diphosphate (R11323, EC 3.6.1.9). Catalysed by nucleoside triphosphate diphosphatase: mazG (NLK61_20330).
Xanthosine 5'-phosphate => Xanthosine. Xanthosine 5'-phosphate + H2O <=> Xanthosine + Orthophosphate (R02719, EC 3.1.3.5). Catalysed by 5'/3'-nucleotidase: surE.
ATP => AMP. ATP + H2O <=> AMP + Diphosphate (R00087, EC 3.6.1.9). Catalysed by nucleoside triphosphate diphosphatase: mazG.
GTP => GMP. GTP + H2O <=> GMP + Diphosphate (R00426, EC 3.6.1.9). Catalysed by nucleoside triphosphate diphosphatase: mazG.
UTP => UMP. UTP + H2O <=> UMP + Diphosphate (R00662, EC 3.6.1.9). Catalysed by nucleoside triphosphate diphosphatase: mazG.
CTP => CMP. CTP + H2O <=> CMP + Diphosphate (R00515, EC 3.6.1.9). Catalysed by nucleoside triphosphate diphosphatase: mazG.
XTP => Xanthosine 5'-phosphate. XTP + H2O <=> Xanthosine 5'-phosphate + Diphosphate (R02720, EC 3.6.1.66). Catalysed by XTP/dITP diphosphohydrolase: rdgB (NLK61_15450).
dIDP <=> dITP. ATP + dIDP <=> ADP + dITP (R03530, EC 2.7.4.6). Catalysed by nucleoside-diphosphate kinase: ndk.
dITP => 2'-Deoxyinosine 5'-phosphate. dITP + H2O <=> 2'-Deoxyinosine 5'-phosphate + Diphosphate (R03531, EC 3.6.1.66). Catalysed by XTP/dITP diphosphohydrolase: rdgB.
2'-Deoxyinosine 5'-phosphate => Deoxyinosine. 2'-Deoxyinosine 5'-phosphate + H2O <=> Deoxyinosine + Orthophosphate (R12958, EC 3.1.3.5). Catalysed by 5'/3'-nucleotidase: surE.
IDP <=> ITP. ATP + IDP <=> ADP + ITP (R00722, EC 2.7.4.6). Catalysed by nucleoside-diphosphate kinase: ndk.
dAMP <=> dADP. ATP + dAMP <=> ADP + dADP (R01547, EC 2.7.4.3). Catalysed by adenylate kinase: adk.
dAMP => Deoxyadenosine. dAMP + H2O <=> Deoxyadenosine + Orthophosphate (R02088, EC 3.1.3.5). Catalysed by 5'/3'-nucleotidase: surE.

Modules complete in this genome
Adenine ribonucleotide biosynthesis, IMP => ADP,ATP (M00049)
Guanine ribonucleotide biosynthesis, IMP => GDP,GTP (M00050)
